One subsystem of KBase model GCF_000019845.1, a genome-scale metabolic model of Beijerinckia indica subsp. indica ATCC 9039: 4 reactions and 5 genes.
The model file names no subsystems; reactions are grouped by the subsystem or pathway that their identifiers have in BiGG, VMH, KEGG or MetaCyc, so a group may be only a fragment of its pathway.

1. UDPglucose 4-epimerase, EC 5.1.3.2
   UDP-glucose <-> UDP-galactose  (cytosol)
   Genes: BIND_RS09440
   KEGG R00291

2. ATP:2-dehydro-3-deoxy-galactonokinase, EC 2.7.1.178, 2.7.1.58
   ATP + 2-Dehydro-3-deoxy-D-galactonate <-> ADP + H+ + 2-Dehydro-3-deoxy-D-galactonate 6-phosphate  (cytosol)
   Genes: BIND_RS14485
   KEGG R03387

3. 2-dehydro-3-deoxy-D-galactonate-6-phosphate D-glyceraldehyde-3-phosphate-lyase (pyruvate-forming), EC 4.1.2.21, 4.1.2.55
   2-Dehydro-3-deoxy-D-galactonate 6-phosphate <-> Pyruvate + Glyceraldehyde3-phosphate  (cytosol)
   Genes: BIND_RS14480
   KEGG R01064

4. Raffinose fructohydrolase, EC 3.2.1.26
   H2O + Melitose -> D-Fructose + Melibiose  (cytosol)
   Genes: BIND_RS10210 and BIND_RS06695
   KEGG R06100

Genes: BIND_RS09440, BIND_RS14485, BIND_RS10210, BIND_RS06695, BIND_RS14480

Subsystem: Galactose metabolism